One subsystem of LF82 (PaulineGHG/aucomana), a genome-scale metabolic model of an organism or community that the file does not name: 5 reactions and 2 genes.

reaction | equation | compartment | EC | gene rule | PMID
Cob(I)yrinic acid a,c-diamide adenosyltransferase | cob(I)alamin-[corrinoid adenosyltranferase] + ATP => adenosylcob(III)alamin-[corrinoid adenosyltranferase] + triphosphate | cytosol | - | (LF82_0253) or (LF82_0596) | -
Cob(I)yrinic acid a,c-diamide adenosyltransferase | adenosylcob(III)alamin-[corrinoid adenosyltranferase] => adenosylcobalamin + a | cytosol | - | (LF82_0596) or (LF82_0253) | -
Cob(I)yrinic acid a,c-diamide adenosyltransferase | cob(II)alamin + a => cob(II)alamin-[corrinoid adenosyltranferase] | cytosol | - | (LF82_0596) or (LF82_0253) | -
RXN-19334 | 2 cob(II)alamin-[corrinoid adenosyltranferase] + a [reduced flavoprotein] => 2 cob(I)alamin-[corrinoid adenosyltranferase] + an [oxidized flavoprotein] + 2 H+ | cytosol | - | - | -
RXN-19341 | 2 cob(I)alamin + 2 H+ + an [oxidized flavoprotein] => 2 cob(II)alamin + a [reduced flavoprotein] | cytosol | - | - | -

Subsystem: adenosylcobalamin salvage from cobalamin